Urea cycle in Escherichia coli TA007
Subsystem of AGORA2 Escherichia coli TA007, a genome-scale metabolic model of Escherichia coli TA007, version 2.01. It holds 7 reactions and 11 genes.

1. N-acetylglutamate synthase, EC 2.3.1.1
   Acetyl-CoA + L-glutamate → N-acetyl-L-glutamate(2-) + Coenzyme A + proton  (cytosol)
   Genes: 656429.3.2484_1.peg

2. Acetylornithine deacetylase, reversible, EC 3.5.1.14, 3.5.1.16
   N(2)-acetyl-L-ornithine + Water ⇌ Acetate + Ornithine  (cytosol)
   Genes: 656429.3.26_10.peg or 656429.3.2641_14.peg or 656429.3.4084.peg or 656429.3.523.peg or 656429.3.5251_14.peg

3. ornithine carbamoyltransferase, EC 2.1.3.3
   Carbamoyl phosphate + Ornithine ⇌ L-citrulline + proton + hydrogenphosphate  (cytosol)
   Genes: 656429.3.3539_21.peg

4. Ornithine Decarboxylase, EC 4.1.1.17
   proton + Ornithine → Carbon dioxide + Putrescine  (cytosol)
   Genes: ERHG_RS14480 or ERHG_RS13240

5. Spermidine Synthase, EC 2.5.1.16
   S-Adenosylmethioninamine + Putrescine → 5-Methylthioadenosine + proton + Spermidine  (cytosol)
   Genes: ERHG_RS08495

6. N-acetyl-g-glutamyl-phosphate reductase, EC 1.2.1.38
   2-acetamido-5-oxopentanoate + Nicotinamide adenine dinucleotide phosphate + hydrogenphosphate ⇌ N-acetyl-L-gamma-glutamyl phosphate(3-) + proton + Nicotinamide adenine dinucleotide phosphate - reduced  (cytosol)
   Genes: 656429.3.4503.peg

7. L-Glutamate 5-Semialdehyde Dehydratase (Spontaneous)
   L-Glutamate 5-semialdehyde → 1-Pyrroline-5-carboxylate + Water + proton  (cytosol)